SRR22360832_bin.28 (ParkinsonLab/Chicken_microbiome): beta-D-glucuronide and D-glucuronate degradation
Organism: an organism or community that the file does not name
4 reactions and 1 gene.

- Glucuronate <-> D-Fructuronate in the cytosol. D-glucuronate aldose-ketose-isomerase (EC 5.3.1.12), encoded by k141_60805_9835_11196.
- beta-D-Glucuronic acid <-> D-Fructuronate in the cytosol. D-glucuronate aldose-ketose-isomerase (EC 5.3.1.12), encoded by k141_60805_9835_11196.
- D-Galacturonate <-> D-Tagaturonate in the cytosol. D-Galacturonate aldose-ketose-isomerase (EC 5.3.1.12), encoded by k141_60805_9835_11196.
- galacturonate <-> D-Tagaturonate in the cytosol. D-Galacturonate aldose-ketose-isomerase (EC 5.3.1.12), encoded by k141_60805_9835_11196.